Degradation of aromatic compounds - Pseudomonas avellanae
KEGG pathway pavl01220
Organism: Pseudomonas avellanae (Prokaryotes > Bacteria > other Gammaproteobacteria > Pseudomonas)
The steps and any description are KEGG's general ones. This genome's genes are matched to them by orthology.
Class: Pathway map

[Catechol ortho-cleavage, catechol => 3-oxoadipate (module M00568, complete in this genome)]
Step 1: Catechol => cis,cis-Muconate. Catechol + Oxygen <=> cis,cis-Muconate (R00817, EC 1.13.11.1). Catalysed by catechol 1,2-dioxygenase: catA (BKM03_11135).
Step 2: cis,cis-Muconate <=> (S)-5-Oxo-2,5-dihydrofuran-2-acetate (R06989, EC 5.5.1.1). Catalysed by muconate cycloisomerase: BKM03_11125.
Step 3: (S)-5-Oxo-2,5-dihydrofuran-2-acetate <=> 2-Oxo-2,3-dihydrofuran-5-acetate (R06990, EC 5.3.3.4). Catalysed by muconolactone D-isomerase: catC (BKM03_11130).
Step 4: 2-Oxo-2,3-dihydrofuran-5-acetate => 3-Oxoadipate. 2-Oxo-2,3-dihydrofuran-5-acetate + H2O <=> 3-Oxoadipate (R02991, EC 3.1.1.24). Catalysed by 3-oxoadipate enol-lactonase: pcaD (BKM03_13410), BKM03_22180.

[Further reactions]
4-Hydroxy-2-oxopentanoate => Pyruvate + Acetaldehyde. Acetaldehyde + Pyruvate <=> 4-Hydroxy-2-oxopentanoate (R00750, EC 4.1.3.39). Catalysed by 4-hydroxy 2-oxovalerate aldolase: BKM03_13055.
p-Tolualdehyde => Toluate. p-Tolualdehyde + NADP+ + H2O <=> Toluate + NADPH + H+ (R05289, EC 1.2.1.28). Catalysed by benzaldehyde dehydrogenase (NAD): BKM03_14220.
2-Methylbenzaldehyde => o-Toluate. 2-Methylbenzaldehyde + NADP+ + H2O <=> o-Toluate + NADPH + H+ (R05663, EC 1.2.1.28). Catalysed by benzaldehyde dehydrogenase (NAD): BKM03_14220.
3-Methylbenzaldehyde => m-Methylbenzoate. 3-Methylbenzaldehyde + NADP+ + H2O <=> m-Methylbenzoate + NADPH + H+ (R05664, EC 1.2.1.28). Catalysed by benzaldehyde dehydrogenase (NAD): BKM03_14220.
Benzaldehyde => Benzoate. Benzaldehyde + NAD+ + H2O <=> Benzoate + NADH + H+ (R01419, EC 1.2.1.28). Catalysed by benzaldehyde dehydrogenase (NAD): BKM03_14220.
4-Methylcatechol => 3-Methyl-cis,cis-hexadienedioate. 4-Methylcatechol + Oxygen <=> 3-Methyl-cis,cis-hexadienedioate (R05299, EC 1.13.11.1). Catalysed by catechol 1,2-dioxygenase: catA.
3-Methyl-cis,cis-hexadienedioate <=> 3-Methylmuconolactone (R09229, EC 5.5.1.1). Catalysed by muconate cycloisomerase: BKM03_11125.
3,4-Dihydroxybenzoate => 3-Carboxy-cis,cis-muconate. 3,4-Dihydroxybenzoate + Oxygen <=> 3-Carboxy-cis,cis-muconate (R01631, EC 1.13.11.3). Catalysed by protocatechuate 3,4-dioxygenase, alpha subunit: pcaG (BKM03_17645); protocatechuate 3,4-dioxygenase, beta subunit: pcaH (BKM03_17650).
3-Carboxy-cis,cis-muconate => 2-Carboxy-2,5-dihydro-5-oxofuran-2-acetate. 2-Carboxy-2,5-dihydro-5-oxofuran-2-acetate <=> 3-Carboxy-cis,cis-muconate (R03307, EC 5.5.1.2). Catalysed by 3-carboxy-cis,cis-muconate cycloisomerase: BKM03_17635.
2-Carboxy-2,5-dihydro-5-oxofuran-2-acetate => 2-Oxo-2,3-dihydrofuran-5-acetate. 2-Carboxy-2,5-dihydro-5-oxofuran-2-acetate <=> 2-Oxo-2,3-dihydrofuran-5-acetate + CO2 (R03470, EC 4.1.1.44). Catalysed by 4-carboxymuconolactone decarboxylase: pcaC (BKM03_17630), BKM03_24155.
4-Hydroxybenzoate => 3,4-Dihydroxybenzoate. 4-Hydroxybenzoate + Oxygen + NADPH + H+ <=> 3,4-Dihydroxybenzoate + NADP+ + H2O (R01298, EC 1.14.13.2). Catalysed by p-hydroxybenzoate 3-monooxygenase: pobA (BKM03_20035).
3-Hydroxybenzaldehyde => 3-Hydroxybenzoate. 3-Hydroxybenzaldehyde + NAD+ + H2O <=> 3-Hydroxybenzoate + NADH + H+ (R07667, EC 1.2.1.28). Catalysed by benzaldehyde dehydrogenase (NAD): BKM03_14220.
Phenol => 4-Hydroxybenzoate. 4-Hydroxybenzoate <=> Phenol + CO2 (R01238, EC 4.1.1.61). Catalysed by flavin prenyltransferase: BKM03_04200.
epsilon-Caprolactone => 6-Hydroxyhexanoic acid. epsilon-Caprolactone + H2O <=> 6-Hydroxyhexanoic acid (R03751, EC 3.1.1.17). Catalysed by gluconolactonase: BKM03_07530, BKM03_17090.
1-Hydroxymethylnaphthalene => 1-Naphthaldehyde. 1-Hydroxymethylnaphthalene + NAD+ <=> 1-Naphthaldehyde + NADH + H+ (R06917, EC 1.1.1.1). Catalysed by S-(hydroxymethyl)glutathione dehydrogenase / alcohol dehydrogenase: BKM03_08715; alcohol dehydrogenase, propanol-preferring: BKM03_00840; alcohol dehydrogenase: BKM03_23210.
(2-Naphthyl)methanol => 2-Naphthaldehyde. (2-Naphthyl)methanol + NAD+ <=> 2-Naphthaldehyde + NADH + H+ (R06927, EC 1.1.1.1). Catalysed by S-(hydroxymethyl)glutathione dehydrogenase / alcohol dehydrogenase: BKM03_08715; alcohol dehydrogenase, propanol-preferring: BKM03_00840; alcohol dehydrogenase: BKM03_23210.

[Modules complete in this genome]
Catechol ortho-cleavage, catechol => 3-oxoadipate (M00568)
